Roseibacterium-elongatum (paromita98/RECONSTRUCTION-OF-GENOME-SCALE-METABOLIC-MODEL): NAD salvage pathway V (PNC V cycle)
Organism: Roseicyclus elongatus
7 reactions and 3 genes.

reaction | equation | compartment | EC | gene rule | PMID
ATP:nicotinamide-nucleotide adenylyltransferase | ATP + Nicotinamide ribonucleotide <=> PPi + NAD | cytosol | 2.7.7.18 | NZ_CP004372_1_460495_459938 | -
Nicotinamide amidohydrolase | H2O + Nicotinamide => NH3 + Niacin | cytosol | 3.5.1.19 | - | -
Nicotinate D-ribonucleotide:diphosphate phosphoribosyltransferase | PRPP + Niacin => PPi + Nicotinate ribonucleotide | cytosol | 6.3.4.21, 2.4.2.11 | NZ_CP004372_1_1251809_1250559 | -
ATP:nicotinamide-nucleotide adenylyltransferase | ATP + Nicotinate ribonucleotide <=> PPi + Deamido-NAD | cytosol | 2.7.7.18 | NZ_CP004372_1_460495_459938 | -
deamido-NAD+:ammonia ligase (AMP-forming) | NH3 + ATP + Deamido-NAD => PPi + 2 H+ + NAD + AMP | cytosol | 6.3.5.1 | NZ_CP004372_1_1897899_1896274 | -
Deamido-NAD+:L-glutamine amido-ligase (AMP-forming) | H2O + ATP + L-Glutamine + Deamido-NAD => PPi + 2 H+ + NAD + L-Glutamate + AMP | cytosol | 6.3.5.1 | NZ_CP004372_1_1897899_1896274 | -
nicotinic acid mononucleotide pyrophosphorylase | H2O + ATP + PRPP + Niacin => PPi + Phosphate + H+ + ADP + Nicotinate ribonucleotide | cytosol | 6.3.4.21, 2.4.2.11 | NZ_CP004372_1_1251809_1250559 | -